Cardiolipin Biosynthesis CL(i-14:0/i-13:0/i-14:0/a-15:0) (SMP0062115, PW063067)

Organism: Homo sapiens
Category: Disease

Summary:
Cardiolipin (CL) is an important component of the inner mitochondrial membrane where it constitutes about 20% of the total lipid composition. It is essential for the optimal function of numerous enzymes that are involved in mitochondrial energy metabolism. (Wikipedia) Cardiolipin biosynthesis occurs mainly in the mitochondria, but there also exists an alternative synthesis route for CDP-diacylglycerol that takes place in the endoplasmic reticulum. This second route may supplement this pathway. All membrane-localized enzymes are coloured dark green in the image. First, dihydroxyacetone phosphate (or glycerone phosphate) from glycolysis is used by the cytosolic enzyme glycerol-3-phosphate dehydrogenase [NAD(+)] to synthesize sn-glycerol 3-phosphate. Second, the mitochondrial outer membrane enzyme glycerol-3-phosphate acyltransferase esterifies an acyl-group to the sn-1 position of sn-glycerol 3-phosphate to form 1-acyl-sn-glycerol 3-phosphate (lysophosphatidic acid or LPA). Third, the enzyme 1-acyl-sn-glycerol-3-phosphate acyltransferase converts LPA into phosphatidic acid (PA or 1,2-diacyl-sn-glycerol 3-phosphate) by esterifying an acyl-group to the sn-2 position of the glycerol backbone. PA is then transferred to the inner mitochondrial membrane to continue cardiolipin synthesis. Fourth, magnesium-dependent phosphatidate cytidylyltransferase catalyzes the conversion of PA into CDP-diacylglycerol. Fifth, CDP-diacylglycerol--glycerol-3-phosphate 3-phosphatidyltransferase synthesizes phosphatidylglycerophosphate (PGP). Sixth, phosphatidylglycerophosphatase and protein-tyrosine phosphatase dephosphorylates PGP to form phosphatidylglycerol (PG). Last, cardiolipin synthase catalyzes the synthesis of cardiolipin by transferring a phosphatidyl group from a second CDP-diacylglycerol to PG. It requires a divalent metal cation cofactor. Newly synthesized cardiolipins undergo remodeling, a process carried out by the enzyme tafazzin. A mutated tafazzin gene disrupts this post-synthetic remodeling and causes Barth syndrome (BTHS), an X-linked human disease (PMID: 16973164). BTHS patients seem to lack acyl specificity and consequently, many potential cardiolipin species can exist (PMID: 16226238).

Reactions:
1. NADH + Dihydroxyacetone phosphate + Hydrogen Ion => NAD + Glycerol 3-phosphate; enzyme: Glycerol-3-phosphate dehydrogenase [NAD(+)], cytoplasmic (GPD1)
2. Isotetradecanoyl-CoA + Glycerol 3-phosphate => Coenzyme A + LPA(i-14:0/0:0); enzyme: Glycerol-3-phosphate acyltransferase 1, mitochondrial (GPAM)
3. LPA(i-14:0/0:0) + Isotridecanoyl-CoA => PA(i-14:0/i-13:0) + Coenzyme A; enzyme: 1-acyl-sn-glycerol-3-phosphate acyltransferase epsilon (AGPAT5)
4. PA(i-14:0/i-13:0) + Cytidine triphosphate => CDP-DG(i-14:0/i-13:0) + Pyrophosphate; enzyme: Phosphatidate cytidylyltransferase 2 (CDS2); EC 2.7.7.41
5. CDP-DG(i-14:0/i-13:0) + Glycerol 3-phosphate => Cytidine monophosphate + PGP(i-14:0/i-13:0); enzyme: CDP-diacylglycerol--glycerol-3-phosphate 3-phosphatidyltransferase, mitochondrial (PGS1); EC 2.7.8.5
6. Water + PGP(i-14:0/i-13:0) => PG(i-14:0/i-13:0) + Phosphate; enzyme: Phosphatidylglycerophosphatase and protein-tyrosine phosphatase 1 (PTPMT1)
7. PG(i-14:0/i-13:0) + CDP-DG(i-14:0/a-15:0) => Cytidine monophosphate + CL(i-14:0/i-13:0/i-14:0/a-15:0); enzyme: Cardiolipin synthase (CRLS1)

Linked pathways:
Glycolysis via Dihydroxyacetone phosphate

Proteins:
Phosphatidate cytidylyltransferase 2 (CDS2, O95674); Cardiolipin synthase (CRLS1, Q9UJA2); CDP-diacylglycerol--glycerol-3-phosphate 3-phosphatidyltransferase, mitochondrial (PGS1, Q32NB8); Glycerol-3-phosphate acyltransferase 1, mitochondrial (GPAM, Q9HCL2); Glycerol-3-phosphate dehydrogenase [NAD(+)], cytoplasmic (GPD1, P21695); Phosphatidylglycerophosphatase and protein-tyrosine phosphatase 1 (PTPMT1, Q8WUK0); 1-acyl-sn-glycerol-3-phosphate acyltransferase epsilon (AGPAT5, Q9NUQ2)

Metabolites:
CDP-DG(i-14:0/a-15:0); CDP-DG(i-14:0/i-13:0); CL(i-14:0/i-13:0/i-14:0/a-15:0); Coenzyme A; Cytidine monophosphate; Cytidine triphosphate; Dihydroxyacetone phosphate; Glycerol 3-phosphate; Hydrogen Ion; Isotetradecanoyl-CoA; Isotridecanoyl-CoA; LPA(i-14:0/0:0); NAD; NADH; PA(i-14:0/i-13:0); PG(i-14:0/i-13:0); PGP(i-14:0/i-13:0); Phosphate; Pyrophosphate; Water

References:
PMID 16678169, PMID 21173190, PMID 22409430, PMID 18238778, PMID 16460752, PMID 24549054, PMID 7772607, PMID 14702039, PMID 17974005